A KEGG organism pathway
Organism: Halobacterium sp. BOL4-2 (Prokaryotes > Archaea > Methanobacteriota > Halobacterium)
Projected from a reference pathway through KEGG orthologs, so not all of it need apply to this organism.
Only part of this genome's gene assignments is listed here.

Genes
- JRZ79_01340: ArsA family ATPase [K01551; EC 7.3.2.7, 7.3.-.-]
- JRZ79_11155: TRC40/GET3/ArsA family transport-energizing ATPase [K01551; EC 7.3.2.7, 7.3.-.-]
- JRZ79_12955: TRC40/GET3/ArsA family transport-energizing ATPase [K01551; EC 7.3.2.7, 7.3.-.-]
- ffs (JRZ79_02310): signal recognition particle 4.5S RNA [K01983]
- secY (JRZ79_06685): preprotein translocase subunit SecY [K03076]
- JRZ79_09655: signal recognition particle protein Srp54 [K03106; EC 3.6.5.4]
- ftsY (JRZ79_09665): fused signal recognition particle receptor [K03110]
- JRZ79_01380: protein translocase SEC61 complex subunit gamma [K07342]
- JRZ79_09490: S26 family signal peptidase [K13280; EC 3.4.21.89]

Name of this pathway: Protein export - Halobacterium sp. BOL4-2
KEGG pathway habo03060
Class: Genetic Information Processing > Folding, sorting and degradation
